fuc101 (y1zh2/the-GEM-of-Kosakonia): Iron uptake and metabolism
Organism: an organism or community that the file does not name
10 reactions and 10 genes.
The model file names no subsystems; reactions are grouped by the subsystem or pathway that their identifiers have in BiGG, VMH, KEGG or MetaCyc, so a group may be only a fragment of its pathway.

1. Carboxymycobactin transport via ton system  extracellular
   Iron(III) chelated carboxymycobactin T (R=8 carbon, final carbon is carboxyl group) [extracellular space] + H+ [periplasm] → Iron(III) chelated carboxymycobactin T (R=8 carbon, final carbon is carboxyl group) [periplasm] + H+ [cytosol]
   Genes: orf01236 and orf03028 and orf03029

2. Carboxymycobactin transport via ABC system  periplasm
   ATP [cytosol] + Iron(III) chelated carboxymycobactin T (R=8 carbon, final carbon is carboxyl group) [periplasm] + H2O [cytosol] → ADP [cytosol] + Iron(III) chelated carboxymycobactin T (R=8 carbon, final carbon is carboxyl group) [cytosol] + H+ [cytosol] + Phosphate [cytosol]
   Genes: orf03755 and orf03756 and orf03757

3. Carboxymycobactin secretion  to periplasm
   Carboxymycobactin T (R=8 carbon, final carbon is carboxyl group) [cytosol] + H+ [periplasm] → Carboxymycobactin T (R=8 carbon, final carbon is carboxyl group) [periplasm] + H+ [cytosol]

4. Carboxymycobactin secretion  to extracellular
   Carboxymycobactin T (R=8 carbon, final carbon is carboxyl group) [periplasm] + H+ [periplasm] → Carboxymycobactin T (R=8 carbon, final carbon is carboxyl group) [extracellular space] + H+ [cytosol]

5. Iron transport from ferric dicitrate via ABC system  periplasm
   ATP [cytosol] + Fe(III)dicitrate [periplasm] + H2O [cytosol] → ADP [cytosol] + Fe(III)dicitrate [cytosol] + H+ [cytosol] + Phosphate [cytosol]
   Genes: orf03755 and orf03756 and orf03757

6. Ferric dicitrate chelation
   2 Citrate + Iron (Fe3+) ⇌ Fe(III)dicitrate  (cytosol)
   Genes: none (spontaneous)

7. Ferrypioverdine  Pputida specific  Ton dependent transport
   Ferrypyoverdine P putida KT2440 specific [extracellular space] + H+ [periplasm] → Ferrypyoverdine P putida KT2440 specific [periplasm] + H+ [cytosol]
   Genes: (orf03028 and orf03029) or (orf03028 and orf03029 and orf03738)

8. Ferrypyoverdine  dissociation reduction  Pputida specific
   2 Ferrypyoverdine P putida KT2440 specific + Reduced pyrroloquinoline-quinone ⇌ 2 Fe2+ + 2 H+ + Pyrroloquinoline-quinone + 2 Pyoverdine P putida specific  (periplasm)

9. Pyoverdine export system
   ATP [cytosol] + H2O [cytosol] + Pyoverdine P putida specific [periplasm] → ADP [cytosol] + H+ [cytosol] + Phosphate [cytosol] + Pyoverdine P putida specific [extracellular space]
   Genes: orf02170 and orf02861 and orf02862

10. Ferripyoverdine complex formation  P putida KT2440 specific
   Iron (Fe3+) + Pyoverdine P putida specific ⇌ Ferrypyoverdine P putida KT2440 specific  (extracellular space)
   Genes: none (spontaneous)